EMBL GEMs Gordonibacter pamelaeae 7 10 1 b 7 10 1 bT: Glutamate metabolism
Organism: Gordonibacter pamelaeae 7 10 1 b 7 10 1 bT
5 reactions and 6 genes.
The model file names no subsystems; reactions are grouped by the subsystem or pathway that their identifiers have in BiGG, VMH, KEGG or MetaCyc, so a group may be only a fragment of its pathway.

reaction | equation | compartment | EC | gene rule | PMID
GLNS: Glutamine synthetase | ATP + L-Glutamate + Ammonium => ADP + L-Glutamine + H+ + Phosphate | cytosol | 6.3.1.2 | C1877_RS06140 [WP_015538686_1] or WP_041238647.1 | -
GLUSy: Glutamate synthase (NADPH) | 2-Oxoglutarate + L-Glutamine + H+ + Nicotinamide adenine dinucleotide phosphate - reduced => 2 L-Glutamate + Nicotinamide adenine dinucleotide phosphate | cytosol | 1.4.1.13 | WP_041238914.1 and WP_041239895.1 | -
GLUDC: Glutamate Decarboxylase | L-Glutamate + H+ => 4-Aminobutanoate + CO2 | cytosol | 4.1.1.15 | gad [WP_015540040_1] | -
GLUDxi: Glutamate dehydrogenase  NAD | L-Glutamate + H2O + Nicotinamide adenine dinucleotide => 2-Oxoglutarate + H+ + Nicotinamide adenine dinucleotide - reduced + Ammonium | cytosol | 1.4.1.4 | gdhA [WP_015538838_1] | -
GLUDy: Glutamate dehydrogenase (NADP) | L-Glutamate + H2O + Nicotinamide adenine dinucleotide phosphate <=> 2-Oxoglutarate + H+ + Nicotinamide adenine dinucleotide phosphate - reduced + Ammonium | cytosol | 1.4.1.4 | gdhA [WP_015538838_1] | -